EMBL GEMs Agrobacterium fabrum str C58: Membrane bioenergetics
Organism: Agrobacterium fabrum str C58
3 reactions and 1 gene.
The model file names no subsystems; reactions are grouped by the subsystem or pathway that their identifiers have in BiGG, VMH, KEGG or MetaCyc, so a group may be only a fragment of its pathway.

- FMN + H+ + NADPH → NADP+ + Flavin mononucleotide reduced in the cytosol. FMN reductase  NADPH dependent, no gene assigned.
- H+ + NADH + Menaquinone 7 → NAD+ + Menaquinol 7 in the cytosol. NADH dehydrogenase  Menaquinone 7  no proton, encoded by NP_354992.2.
- 2 H+ [cytosol] + Nitrate [cytosol] + Menaquinol 7 [cytosol] → H2O [cytosol] + Nitrite [cytosol] + 2 H+ [extracellular space] + Menaquinone 7 [cytosol]. Nitrate reductase, no gene assigned.